Glycolysis/gluconeogenesis in Acinetobacter baumannii NIPH 290
Subsystem of AGORA2 Acinetobacter baumannii NIPH 290, a genome-scale metabolic model of Acinetobacter baumannii NIPH 290, version 2.01. It holds 25 reactions and 34 genes.

- Ethanol + NAD+ <-> Acetaldehyde + H+ + NADH in the cytosol. alcohol dehydrogenase (ethanol) (EC 1.1.1.1, 1.1.1.71), encoded by F914_RS13030 or F914_RS13295 or F914_RS05465 or F914_RS09365.
- Acetaldehyde + H2O + NAD+ -> Acetate + 2 H+ + NADH in the cytosol. Aldehyde Dehydrogenase (Acetaldehyde, NAD) (EC 1.2.1.3, 1.2.1.5), encoded by F914_RS13015 or F914_RS10805 or F914_RS16965 or F914_RS18525 or F914_RS17800 or F914_RS10610 or F914_RS21270.
- Acetate + ATP + CoA -> Acetyl-CoA + AMP + Diphosphate in the cytosol. Acetyl Coenzyme A Synthetase (EC 6.2.1.1), encoded by F914_RS06100.
- S-Acetyldihydrolipoamide + CoA <-> Acetyl-CoA + dihydrolipoamide in the cytosol. pyruvate dehydrogenase (dihydrolipoamide) reversible (EC 2.3.1.12), encoded by F914_RS06010 or F914_RS15160.
- dihydrolipoamide + NAD+ -> H+ + lipoamide + NADH in the cytosol. pyruvate dehydrogenase (dihydrolipoamide dehydrogenase) (EC 1.8.1.4), encoded by F914_RS07725 or F914_RS09445 or F914_RS15155.
- Acetaldehyde + Thiamine diphosphate <-> Hydroxy ethyl Thiamin diphosphate in the cytosol. Thiamin diphosphate carboxylase, encoded by F914_RS10620.
- D-Glyceraldehyde + H2O + NAD+ -> D-glycerate + 2 H+ + NADH in the cytosol. aldehyde dehydrogenase D glyceraldehyde NAD, encoded by F914_RS13015 or F914_RS10805 or F914_RS16965 or F914_RS18525 or F914_RS17800 or F914_RS10610 or F914_RS21270.
- D-Glycerate 2-phosphate <-> H2O + Phosphoenolpyruvate in the cytosol. Enolase (EC 4.2.1.11), encoded by 1217631.3.1772_3.peg.
- ADP + H+ + Phosphoenolpyruvate -> ATP + Pyruvate in the cytosol. Pyruvate Kinase (EC 2.7.1.40), no gene assigned.
- L-lactate + NAD+ <-> H+ + NADH + Pyruvate in the cytosol. L-Lactate Dehydrogenase (EC 1.1.1.27), encoded by F914_RS23295.
- ATP + H2O + Pyruvate -> AMP + 2 H+ + Phosphoenolpyruvate + phosphate in the cytosol. phosphoenolpyruvate synthase (EC 2.7.9.2), encoded by F914_RS12700.
- ATP + D-Fructose 1-phosphate -> ADP + D-Fructose 1,6-bisphosphate + H+ in the cytosol. fructose-1-phosphate kinase (EC 2.7.1.56), encoded by F914_RS13710 and unknown gene.
- D-Fructose 1,6-bisphosphate <-> Dihydroxyacetone phosphate + Glyceraldehyde 3-phosphate in the cytosol. Fructose-Bisphosphate Aldolase (EC 4.1.2.13), encoded by 1217631.3.2154_5.peg.
- Dihydroxyacetone phosphate <-> Glyceraldehyde 3-phosphate in the cytosol. Triose-Phosphate Isomerase (EC 5.3.1.1), encoded by 1217631.3.3383_45.peg.
- Glyceraldehyde 3-phosphate + NAD+ + phosphate <-> 3-Phospho-D-glyceroyl phosphate + H+ + NADH in the cytosol. Glyceraldehyde-3-Phosphate Dehydrogenase (EC 1.2.1.12, 1.2.1.59), encoded by 1217631.3.2515_11.peg or 1217631.3.3228_13.peg.
- Glyceraldehyde 3-phosphate + NADP+ + phosphate <-> 3-Phospho-D-glyceroyl phosphate + H+ + NADPH in the cytosol. D-Glyceraldehyde-3-phosphate:NADP+ oxidoreductase(phosphorylating) (EC 1.2.1.13, 1.2.1.59), encoded by 1217631.3.1018_15.peg or 1217631.3.3228_13.peg.
- 3-Phospho-D-glycerate + ATP <-> 3-Phospho-D-glyceroyl phosphate + ADP in the cytosol. Phosphoglycerate Kinase (EC 2.7.2.3), encoded by 1217631.3.2156_30.peg.
- D-Fructose 1,6-bisphosphate + H2O -> D-Fructose 6-phosphate + phosphate in the cytosol. Fructose-Bisphosphatase (EC 3.1.3.11), encoded by 1217631.3.955_8.peg.
- beta-D-glucose 6-phosphate <-> D-Fructose 6-phosphate in the cytosol. beta-D-Glucose 6-phosphate ketol-isomerase (EC 5.3.1.9), encoded by F914_RS23315.
- D-Glucose 6-phosphate <-> D-Fructose 6-phosphate in the cytosol. Glucose-6-Phosphate Isomerase (EC 5.3.1.9), encoded by 1217631.3.3679_27.peg.
- GTP + Oxaloacetate -> CO2 + GDP + Phosphoenolpyruvate in the cytosol. Phosphoenolpyruvate Carboxykinase (GTP) (EC 4.1.1.32), encoded by 1217631.3.875_21.peg.
- ATP + D-Tagatose 6-phosphate -> ADP + H+ + D-Tagatose 1,6-biphosphate in the cytosol. Phosphofructokinase (EC 2.7.1.11), encoded by unknown gene and F914_RS13710.
- D-Glycerate 2-phosphate <-> 3-Phospho-D-glycerate in the cytosol. Phosphoglycerate Mutase (EC 5.4.2.1, 5.4.2.11, 5.4.2.12), encoded by 1217631.3.3474_34.peg.
- D-Glucose 1-phosphate <-> D-Glucose 6-phosphate in the cytosol. Phosphoglucomutase (EC 5.4.2.2, 5.4.2.5, 5.4.2.8), encoded by F914_RS19375.
- D-Glucose 6-phosphate <-> beta-D-glucose 6-phosphate in the cytosol. alpha-D-Glucose 6-phosphate ketol-isomerase (EC 5.3.1.9), encoded by F914_RS23315.